Glutamate metabolism in Escherichia coli 201600 1
Subsystem of AGORA2 Escherichia coli 201600 1, a genome-scale metabolic model of Escherichia coli 201600 1, version 2.01. It holds 12 reactions and 22 genes.

reaction | equation | compartment | EC | gene rule | PMID
GLUHL: D-Glutamate hydro-lyase (cyclizing) | D-Glutamate <-> 5-Oxo-D-proline + Water | cytosol | - | EC2016001_RS17335 | -
GLUR: glutamate racemase | D-Glutamate <-> L-glutamate | cytosol | 5.1.1.3 | 1116129.3.3260.peg or 1116129.3.4939.peg | -
ABTAr: 4-aminobutyrate transaminase | 4-Aminobutanoate + 2-Oxoglutarate <-> L-glutamate + Succinic semialdehyde | cytosol | 2.6.1.19 | EC2016001_RS17495 | -
ALATA_L: L-Alanine Transaminase | 2-Oxoglutarate + L-alanine <-> L-glutamate + Pyruvate | cytosol | 2.6.1.2 | 1116129.3.3106.peg | -
G1PT: ATP:L-glutamate 1-phosphotransferase | ATP + L-glutamate + proton <-> ADP + L-Glutamyl 1-phosphate | cytosol | - | WP_000111269.1 or EC2016001_RS18915 | -
GLNS: Glutamine Synthetase | ATP + L-glutamate + Ammonium -> ADP + L-glutamine + proton + hydrogenphosphate | cytosol | 6.3.1.2 | 1116129.3.4805_18.peg | -
GLUN: glutaminase | L-glutamine + Water -> L-glutamate + Ammonium | cytosol | 1.4.1.13, 1.4.7.1, 3.5.1.2, 3.5.1.38, 4.3.3.6, 6.3.4.2, 6.3.5.2, 6.3.5.4, 6.3.5.5 | 1116129.3.2174.peg or 1116129.3.952.peg | -
GLUDC: Glutamate Decarboxylase | L-glutamate + proton -> 4-Aminobutanoate + Carbon dioxide | cytosol | 4.1.1.15 | (EC2016001_RS27630 or EC2016001_RS10590 or EC2016001_RS26105) or (WP_001300904.1 or WP_000978651.1) | -
GLUOX: L-Glutamate:NADP+ oxidoreductase (transaminating) | 2 L-glutamate + Nicotinamide adenine dinucleotide phosphate <-> 2-Oxoglutarate + L-glutamine + proton + Nicotinamide adenine dinucleotide phosphate - reduced | cytosol | 1.4.1.13 | EC2016001_RS20430 and (EC2016001_RS17395 or EC2016001_RS20435) | -
GLUSx: glutamate synthase (NADH2) | 2-Oxoglutarate + L-glutamine + proton + Nicotinamide adenine dinucleotide - reduced -> 2 L-glutamate + Nicotinamide adenine dinucleotide | cytosol | 1.4.1.13 | 1116129.3.3746_2.peg or 1116129.3.4105_1.peg or 1116129.3.4106_2.peg | -
P5CD: 1-pyrroline-5-carboxylate dehydrogenase | 1-Pyrroline-5-carboxylate + 2 Water + Nicotinamide adenine dinucleotide -> L-glutamate + proton + Nicotinamide adenine dinucleotide - reduced | cytosol | 1.5.1.12 | EC2016001_RS08175 | -
PUTA3: 1-pyrroline-5-carboxylate dehydrogenase | L-Glutamate 5-semialdehyde + Water + Nicotinamide adenine dinucleotide -> L-glutamate + 2 proton + Nicotinamide adenine dinucleotide - reduced | cytosol | 1.5.1.12 | EC2016001_RS08175 | -

Genes: EC2016001_RS17495, 1116129.3.3106.peg, WP_000111269.1, EC2016001_RS18915, 1116129.3.4805_18.peg, EC2016001_RS27630, EC2016001_RS10590, EC2016001_RS26105, WP_001300904.1, WP_000978651.1, EC2016001_RS17335, 1116129.3.2174.peg, 1116129.3.952.peg, EC2016001_RS20430, EC2016001_RS17395, EC2016001_RS20435, 1116129.3.3260.peg, 1116129.3.4939.peg, 1116129.3.3746_2.peg, 1116129.3.4105_1.peg, 1116129.3.4106_2.peg, EC2016001_RS08175